# Triacylglycerol Degradation TG(20:1(11Z)/18:0/18:0) (SMP0013630, PW014494)

Organism: Arabidopsis thaliana
Category: Metabolite Pathway / Metabolic

## Description
In higher plants, the primary seed storage reserve is triacylglycerol rather than carbohydrates. Thus, triacylglycerol degradation is an important pathway from which plants obtain energy for growth. First, triacylglycerol lipase, an enzyme localized to the oil body (storage vacuole) membrane, catalyzes the conversion of a triglyceride into a 1,2-diglyceride. Second, the predicted enzyme diglyceride lipase (coloured orange in the image) is theorized to catalyze the conversion of a 1,2-diglyceride iinto a 2-acylglycerol. Third, a 2-acylglycerol is spontaneously converted into a 1-monoglyceride. Fourth, acylhydrolase catalyzes the conversion of a 1-monoglyceride into glycerol. Fifth, glycerol kinase catalyzes the conversion of glycerol into glycerol 3-phosphate. Sixth, glycerol-3-phosphate dehydrogenase (coloured dark green in the image), localized to the mitochondrial inner membrane, catalyzes the conversion of glycerol 3-phosphate into glycerone phosphate.

## Steps
1. Water + TG(20:1(11Z)/18:0/18:0) => Stearic acid + Hydrogen Ion + DG(20:1(11Z)/18:0/0:0); enzyme: triacylglycerol lipase (SDP1); EC 3.1.1.3
2. Water + DG(20:1(11Z)/18:0/0:0) => Hydrogen Ion + MG(0:0/18:0/0:0) + 11Z-Eicosenoic acid; enzyme: diglyceride lipase (?); EC 3.1.1.34/3.1.1.79
3. MG(0:0/18:0/0:0) => MG(18:0/0:0/0:0); spontaneous
4. Water + MG(18:0/0:0/0:0) => Glycerol + Stearic acid + Hydrogen Ion; enzyme: acylhydrolase (DSEL); EC 3.1.1.23
5. Glycerol + Adenosine triphosphate <=> Adenosine diphosphate + Hydrogen Ion + Glycerol 3-phosphate; enzyme: glycerol kinase (NHO1); EC 2.7.1.30
6. Transport: Glycerol 3-phosphate [Cytosol] => Glycerol 3-phosphate [Mitochondrial Inner Membrane]; transporter: glycerol 3-phosphate transporter (?)
7. Glycerol 3-phosphate + an electron-transfer quinone => Glycerone phosphate + electron-transfer quinol; enzyme: glycerol-3-phosphate dehydrogenase (SDP6); EC 1.1.5.3

## Linked pathways
diacylglycerol and triacylglycerol biosynthesis via TG(20:1(11Z)/18:0/18:0)

## Proteins
glycerol kinase (NHO1, Q9M8L4); acylhydrolase (DSEL, O49523); glycerol 3-phosphate transporter (?, Z0Z000); glycerol-3-phosphate dehydrogenase (SDP6, Q9SS48); diglyceride lipase (?, Z0Z000); triacylglycerol lipase (SDP1, Q9LZA6)

## Metabolites
11Z-Eicosenoic acid; Adenosine diphosphate; Adenosine triphosphate; DG(20:1(11Z)/18:0/0:0); Glycerol; Glycerol 3-phosphate; Glycerone phosphate; Hydrogen Ion; MG(0:0/18:0/0:0); MG(18:0/0:0/0:0); Stearic acid; TG(20:1(11Z)/18:0/18:0); Water; an electron-transfer quinone; electron-transfer quinol

## References
PMID 22303259, PMID 21477884, PMID 14756771, PMID 12586344, PMID 11130712, PMID 27862469, PMID 11130713